A KEGG organism pathway
Organism: Vibrio sp. J383 (Prokaryotes > Bacteria > other Gammaproteobacteria > Vibrio)
Projected from a reference pathway through KEGG orthologs, so not all of it need apply to this organism.
Only part of this genome's gene assignments is listed here.

## Reaction sequence 1 (genes listed for only part of it)
Step 1: D-Erythrose 4-phosphate <=> 4-Phospho-D-erythronate. D-Erythrose 4-phosphate + NAD+ + H2O <=> 4-Phospho-D-erythronate + NADH + H+ (R01825, EC 1.2.1.72). Catalysed by D-erythrose 4-phosphate dehydrogenase: epd (M4S28_15210).
Step 2: 4-Phospho-D-erythronate <=> 2-Oxo-3-hydroxy-4-phosphobutanoate. Reaction R04210.
Step 3: 2-Oxo-3-hydroxy-4-phosphobutanoate <=> O-Phospho-4-hydroxy-L-threonine. O-Phospho-4-hydroxy-L-threonine + 2-Oxoglutarate <=> 2-Oxo-3-hydroxy-4-phosphobutanoate + L-Glutamate (R05085, EC 2.6.1.52). Catalysed by phosphoserine aminotransferase: serC (M4S28_07490).
Step 4: O-Phospho-4-hydroxy-L-threonine => 2-Amino-3-oxo-4-phosphonooxybutyrate. O-Phospho-4-hydroxy-L-threonine + NAD+ <=> 2-Amino-3-oxo-4-phosphonooxybutyrate + NADH + H+ (R05681, EC 1.1.1.262). Catalysed by 4-hydroxythreonine-4-phosphate dehydrogenase: pdxA (M4S28_03135).
Step 5: 2-Amino-3-oxo-4-phosphonooxybutyrate => 3-Amino-2-oxopropyl phosphate. 2-Amino-3-oxo-4-phosphonooxybutyrate <=> 3-Amino-2-oxopropyl phosphate + CO2 (R07406, EC 1.1.1.262). Catalysed by 4-hydroxythreonine-4-phosphate dehydrogenase: pdxA.
Step 6: 3-Amino-2-oxopropyl phosphate => Pyridoxine phosphate. Reaction R05838.
Step 7: Pyridoxine phosphate => Pyridoxal phosphate. Pyridoxine phosphate + Oxygen <=> Hydrogen peroxide + Pyridoxal phosphate (R00278, EC 1.4.3.5). Catalysed by pyridoxamine 5'-phosphate oxidase: pdxH (M4S28_18790).

## Further reactions
* O-Phospho-4-hydroxy-L-threonine => 4-Hydroxy-L-threonine. O-Phospho-4-hydroxy-L-threonine + H2O <=> 4-Hydroxy-L-threonine + Orthophosphate (R05086, EC 4.2.3.1). Catalysed by threonine synthase: thrC (M4S28_03690).
* Pyridoxine <=> Pyridoxal. Pyridoxine + Oxygen <=> Pyridoxal + Hydrogen peroxide (R01711, EC 1.4.3.5). Catalysed by pyridoxamine 5'-phosphate oxidase: pdxH.
* Pyridoxamine phosphate => Pyridoxal phosphate. Pyridoxamine phosphate + H2O + Oxygen <=> Pyridoxal phosphate + Ammonia + Hydrogen peroxide (R00277, EC 1.4.3.5). Catalysed by pyridoxamine 5'-phosphate oxidase: pdxH.
* Pyridoxamine <=> Pyridoxal. Pyridoxamine + H2O + Oxygen <=> Pyridoxal + Ammonia + Hydrogen peroxide (R01710, EC 1.4.3.5). Catalysed by pyridoxamine 5'-phosphate oxidase: pdxH.

This pathway is Vitamin B6 metabolism - Vibrio sp. J383.
KEGG pathway viz00750
Class: Metabolism > Metabolism of cofactors and vitamins

## Modules complete in this genome
* Pyridoxal phosphate biosynthesis, erythrose-4P => pyridoxal-P (M00124)
